pyrimidine deoxyribonucleotides de novo biosynthesis II in an organism or community that the file does not name
Subsystem of CH (cumbof/muODE), a genome-scale metabolic model of an organism or community that the file does not name. It holds 33 reactions and 6 genes.

reaction | equation | compartment | EC | gene rule | PMID
NAD+ phosphohydrolase | H2O + NAD => 2 H+ + AMP + Nicotinamide ribonucleotide | cytosol | 3.6.1.23, 3.6.1.9 | CP036523_1_1715 or CP036523_1_1840 | -
ATP:2'-deoxy-5-hydroxymethylcytidine-5'-diphosphate phosphotransferase | ATP + 2'-Deoxy-5-hydroxymethylcytidine-5'-diphosphate <=> ADP + 2'-Deoxy-5-hydroxymethylcytidine-5'-triphosphate | cytosol | 2.7.4.6 | CP036523_1_30 | -
ATP:UDP phosphotransferase | ATP + UDP <=> ADP + UTP | cytosol | 2.7.4.6 | CP036523_1_30 | -
Uridine triphosphate pyrophosphohydrolase | H2O + UTP => PPi + 2 H+ + UMP | cytosol | 3.6.1.23, 3.6.1.9 | CP036523_1_1715 or CP036523_1_1840 | -
Anaerobic Uridine desoxribonucleotide-triphosphate reductase | H+ + UTP + Formate => H2O + CO2 + dUTP | cytosol | 1.1.98.6 | CP036523_1_2224 or CP036523_1_954 | -
dUTP nucleotidohydrolase | H2O + dUTP => PPi + 2 H+ + dUMP | cytosol | 3.6.1.23, 3.6.1.9 | CP036523_1_1715 or CP036523_1_1840 | -
ATP:dUDP phosphotransferase | ATP + dUDP <=> ADP + dUTP | cytosol | 2.7.4.6 | CP036523_1_30 | -
FAD nucleotidohydrolase | H2O + FAD => 2 H+ + AMP + FMN | cytosol | 3.6.1.23, 3.6.1.9 | CP036523_1_1715 or CP036523_1_1840 | -
UDP-glucose glucophosphohydrolase | H2O + UDP-glucose => 2 H+ + UMP + Glucose-1-phosphate | cytosol | 3.6.1.23, 3.6.1.9 | CP036523_1_1715 or CP036523_1_1840 | -
ATP:GDP phosphotransferase | ATP + GDP <=> ADP + GTP | cytosol | 2.7.4.6 | CP036523_1_30 | -
ATP:nucleoside-diphosphate phosphotransferase | ATP + NDP <=> ADP + NTP | cytosol | 2.7.4.6 | CP036523_1_30 | -
GTP diphosphohydrolase (diphosphate-forming) | H2O + GTP => PPi + 2 H+ + GMP | cytosol | 3.6.1.23, 3.6.1.9 | CP036523_1_1715 or CP036523_1_1840 | -
3'-phosphoadenylyl-sulfate sulfohydrolase | H2O + 3-phosphoadenylylsulfate => 2 H+ + Adenosine 3-5-bisphosphate + Sulfate | cytosol | 3.6.1.23, 3.6.1.9 | CP036523_1_1715 or CP036523_1_1840 | -
ATP:CDP phosphotransferase | ATP + CDP <=> ADP + CTP | cytosol | 2.7.4.6 | CP036523_1_30 | -
Anaerobic Cytosine desoxribonucleotide-triphosphate reductase | H+ + Formate + CTP => H2O + CO2 + dCTP | cytosol | 1.1.98.6 | CP036523_1_2224 or CP036523_1_954 | -
ATP:dCDP phosphotransferase | ATP + dCDP <=> ADP + dCTP | cytosol | 2.7.4.6 | CP036523_1_30 | -
ATP:IDP phosphotransferase | ATP + IDP <=> ADP + ITP | cytosol | 2.7.4.6 | CP036523_1_30 | -
Inosine 5'-triphosphate pyrophosphohydrolase | H2O + ITP => PPi + 2 H+ + IMP | cytosol | 3.6.1.23, 3.6.1.9 | CP036523_1_1715 or CP036523_1_1840 | -
ATP:dADP phosphotransferase | ATP + dADP <=> ADP + dATP | cytosol | 2.7.4.6 | CP036523_1_30 | -
ATP:dTDP phosphotransferase | ATP + dTDP <=> ADP + TTP | cytosol | 2.7.4.6 | CP036523_1_30 | -
XTP pyrophosphohydrolase | H2O + XTP => PPi + 2 H+ + XMP | cytosol | 3.6.1.23, 3.6.1.9 | CP036523_1_1715 or CP036523_1_1840 | -
Deamino-NAD+ nucleotidohydrolase | H2O + Deamido-NAD => 2 H+ + AMP + Nicotinate ribonucleotide | cytosol | 3.6.1.23, 3.6.1.9 | CP036523_1_1715 or CP036523_1_1840 | -
Dephospho-CoA nucleotidohydrolase | H2O + Dephospho-CoA => 2 H+ + AMP + Phosphopantetheine | cytosol | 3.6.1.23, 3.6.1.9 | CP036523_1_1715 or CP036523_1_1840 | -
ATP:dIDP phosphotransferase | ATP + dIDP <=> ADP + dITP | cytosol | 2.7.4.6 | CP036523_1_30 | -
2'-Deoxyinosine-5'-triphosphate pyrophosphohydrolase | H2O + dITP => PPi + 2 H+ + dIMP | cytosol | 3.6.1.23, 3.6.1.9 | CP036523_1_1715 or CP036523_1_1840 | -
Dinucleotide nucleotidohydrolase | H2O + Dinucleotide => 2 Mononucleotide | cytosol | 3.6.1.23, 3.6.1.9 | CP036523_1_1715 or CP036523_1_1840 | -
ATP:deoxynucleoside-phosphate phosphotransferase | ATP + Deoxynucleoside phosphate <=> ADP + Deoxynucleoside diphosphate | cytosol | 2.7.4.25, 2.7.4.14, 2.7.4.13 | CP036523_1_1205 | -
inosine triphosphate pyrophosphatase | H2O + 6-Thioinosine-5'-triphosphate => PPi + H+ + 6-Thioinosine 5'-monophosphate | cytosol | 3.6.1.23, 3.6.1.9 | CP036523_1_1715 or CP036523_1_1840 | -
Anaerobic Adenosine desoxribonucleotide-triphosphate reductase | H+ + ATP + Formate => H2O + CO2 + dATP | cytosol | 1.1.98.6 | CP036523_1_2224 or CP036523_1_954 | -
Anaerobic Guanine desoxribonucleotide-triphosphate reductase | H+ + Formate + GTP => H2O + CO2 + dGTP | cytosol | 1.1.98.6 | CP036523_1_2224 or CP036523_1_954 | -
2'-Deoxyguanosine 5'-triphosphate diphosphohydrolase | H2O + dGTP => PPi + 2 H+ + dGMP | cytosol | 3.6.1.23, 3.6.1.9 | CP036523_1_1715 or CP036523_1_1840 | -
ATP:(d)GMP phosphotransferase | H+ + ATP + dGMP <=> ADP + dGDP | cytosol | 2.7.4.8 | - | -
ATP:dGDP phosphotransferase | ATP + dGDP <=> ADP + dGTP | cytosol | 2.7.4.6 | CP036523_1_30 | -